Reactions with no subsystem in Escherichia coli str. K-12 substr. MG1655 (part 2 of 4)
Subsystem of iJR904 (mtefagh/sparseQFCA.jl), a genome-scale metabolic model of Escherichia coli str. K-12 substr. MG1655. It holds 45 reactions and 48 genes.

reaction | equation | compartment | EC | gene rule | PMID
Thymidine exchange | 6.3776e-18 2-Hydroxy-3-oxopropanoate [cytosol] + 5.34355 2-keto-4-methylthiobutyrate [cytosol] + 19.1682 C'-(3-Indolyl)-glycerol 3-phosphate [cytosol] + 7.52612e-17 3-Methyl-2-oxobutanoate [cytosol] + 7.52612e-17 L-Alanine [cytosol] + 0.26281 ATP C10H12N5O13P3 [cytosol] + 2.01948e-28 Alpha-D-Galactose 1-phosphate [cytosol] + 0.997107 D-Glucose [cytosol] + 5.34355 L-Glutamate [cytosol] + 1691.53 GTP C10H12N5O14P3 [cytosol] + 0.250633 H2O [cytosol] + 18.7029 H+ [extracellular space] + 6.3776e-18 NADH [cytosol] + 0.0251808 5-Phospho-alpha-D-ribose 1-diphosphate [cytosol] + 1.48211e-16 L-Serine [cytosol] + Thymidine C10H14N2O5 [extracellular space] + 1.00674 Tetradecanoate (n-C14:0) [extracellular space] + 2.97851e-14 L-Tyrosine [cytosol] + 1.49392e-17 UDP-N-acetyl-D-glucosamine [cytosol] + 1.49392e-17 Undecaprenyl-diphospho-N-acetylmuramoyl-L-alanyl-D-glutamyl-meso-2,6-diaminopimeloyl-D-alanyl-D-alanine [cytosol] + 2.01948e-28 UDPglucose [cytosol] + 0.0251808 Uracil [cytosol] + 1681.99 Uridine [cytosol] + 9.53659 Uridine [extracellular space] + 0.250633 L-Valine [extracellular space] + 7.15957 Xanthine [extracellular space] + 2.78054e-15 Xanthosine [cytosol] + 17.2753 D-Xylose [cytosol] + 1 D-Xylose [extracellular space] → 0.26281 ADP C10H12N5O10P2 [cytosol] + 5.34355 2-Oxoglutarate [cytosol] + 0.997107 D-Fructose [cytosol] + 2.01948e-28 D-Glucose 1-phosphate [cytosol] + 19.1682 Glyceraldehyde 3-phosphate [cytosol] + 1691.53 GDP C10H12N5O11P2 [cytosol] + 6.3776e-18 (R)-Glycerate [cytosol] + 1710.49 H+ [cytosol] + 19.1682 Indole [cytosol] + 5.34355 L-Methionine [cytosol] + 6.3776e-18 NAD+ [cytosol] + 0.250633 Phosphate [cytosol] + 0.0251808 Diphosphate [cytosol] + 7.52612e-17 Pyruvate [cytosol] + 1.48211e-16 L-Tryptophan [cytosol] + 1.00674 Tetradecanoate (n-C14:0) [cytosol] + 2.97851e-14 L-Tyrosine [extracellular space] + 1.49392e-17 Undecaprenyl-diphospho-N-acetylmuramoyl-(N-acetylglucosamine)-L-ala-D-glu-meso-2,6-diaminopimeloyl-D-ala-D-ala [cytosol] + 1.49392e-17 UDP C9H11N2O12P2 [cytosol] + 2.01948e-28 UDPgalactose [cytosol] + 1691.55 UMP C9H11N2O9P [cytosol] + 0.250633 L-Valine [cytosol] + 7.15957 Xanthine [cytosol] + 2.16815e-17 Xanthosine 5'-phosphate [cytosol] + 2.78054e-15 Xanthosine [extracellular space] + 0.0121769 D-Xylulose 5-phosphate [cytosol] + 18.2631 D-Xylulose [cytosol] | several | - | trpA [b1260] and trpB [b1261] and trpA [b1260] and trpB [b1261] and garR [b3125] and fadL [b2344] and tyrP [b1907] and murG [b0090] and galT [b0758] and upp [b2498] and udk [b2066] and nupG [b2964] and xapB [b2406] and livF [b3454] and livG [b3455] and livM [b3456] and livH [b3457] and livJ [b3460] and brnQ [b0401] and avtA [b3572] and xanP [b3654] and gpt [b0238] and xapB [b2406] and xylA [b3565] and xylA [b3565] and xylB [b3564] and xylF [b3566] and xylG [b3567] and xylH [b3568] and xylE [b4031] | -
CHLabc | 8.90166e-13 2-Hydroxy-3-oxopropanoate [cytosol] + 2.44005 2-keto-4-methylthiobutyrate [cytosol] + 6.59384e-12 C'-(3-Indolyl)-glycerol 3-phosphate [cytosol] + 93.7993 3-Methyl-2-oxobutanoate [cytosol] + 93.7993 L-Alanine [cytosol] + 1.0161 ATP C10H12N5O13P3 [cytosol] + 1.17764e-17 DUMP C9H11N2O8P [cytosol] + 9.72161e-13 Alpha-D-Galactose 1-phosphate [cytosol] + 3.05472 D-Glucose [cytosol] + 2.44005 L-Glutamate [cytosol] + 0.0901431 GTP C10H12N5O14P3 [cytosol] + H2O [cytosol] + 16.5672 H+ [extracellular space] + 1.17764e-17 5,10-Methylenetetrahydrofolate [cytosol] + 8.90166e-13 NADH [cytosol] + 0.439797 5-Phospho-alpha-D-ribose 1-diphosphate [cytosol] + 3.18606e-17 L-Serine [cytosol] + 1.2554 Tetradecanoate (n-C14:0) [extracellular space] + 3.10572e-14 L-Tyrosine [cytosol] + 5.24418e-17 UDP-N-acetyl-D-glucosamine [cytosol] + 5.24418e-17 Undecaprenyl-diphospho-N-acetylmuramoyl-L-alanyl-D-glutamyl-meso-2,6-diaminopimeloyl-D-alanyl-D-alanine [cytosol] + 9.72161e-13 UDPglucose [cytosol] + 0.00173624 Uracil [cytosol] + 2.12529e-13 Uracil [extracellular space] + 18.122 Uridine [extracellular space] + 0.438061 Xanthine [cytosol] + 5.54646e-14 Xanthine [extracellular space] + 1.81012 Xanthosine [cytosol] + 7.37418e-05 D-Xylose [cytosol] + 3.95566e-15 D-Xylose [extracellular space] + 0.0160234 D-Xylulose [cytosol] → 1.0161 ADP C10H12N5O10P2 [cytosol] + 2.44005 2-Oxoglutarate [cytosol] + 1.17764e-17 7,8-Dihydrofolate [cytosol] + 1.17764e-17 DTMP C10H13N2O8P [cytosol] + 3.05472 D-Fructose [cytosol] + 9.72161e-13 D-Glucose 1-phosphate [cytosol] + 6.59384e-12 Glyceraldehyde 3-phosphate [cytosol] + 0.0901431 GDP C10H12N5O11P2 [cytosol] + 8.90166e-13 (R)-Glycerate [cytosol] + 17.6735 H+ [cytosol] + 6.5938e-12 Indole [cytosol] + 2.44005 L-Methionine [cytosol] + 8.90166e-13 NAD+ [cytosol] + Phosphate [cytosol] + 0.439797 Diphosphate [cytosol] + 93.7993 Pyruvate [cytosol] + 3.18606e-17 L-Tryptophan [cytosol] + 1.2554 Tetradecanoate (n-C14:0) [cytosol] + 3.10572e-14 L-Tyrosine [extracellular space] + 5.24418e-17 Undecaprenyl-diphospho-N-acetylmuramoyl-(N-acetylglucosamine)-L-ala-D-glu-meso-2,6-diaminopimeloyl-D-ala-D-ala [cytosol] + 5.24418e-17 UDP C9H11N2O12P2 [cytosol] + 9.72161e-13 UDPgalactose [cytosol] + 0.0918793 UMP C9H11N2O9P [cytosol] + 18.0318 Uridine [cytosol] + 93.7993 L-Valine [cytosol] + 1.71961e-18 L-Valine [extracellular space] + 0.438061 Xanthosine 5'-phosphate [cytosol] + 1.81012 Xanthosine [extracellular space] + 0.0160971 D-Xylulose 5-phosphate [cytosol] | several | - | yehW [b2128] and yehX [b2129] and yehY [b2130] and osmF [b2131] and yeaV [b1801] and thyA [b2827] and trpA [b1260] and trpB [b1261] and trpA [b1260] and trpB [b1261] and garR [b3125] and fadL [b2344] and tyrP [b1907] and murG [b0090] and galT [b0758] and upp [b2498] and uraA [b2497] and udk [b2066] and nupG [b2964] and xapB [b2406] and livF [b3454] and livG [b3455] and livM [b3456] and livH [b3457] and livJ [b3460] and brnQ [b0401] and avtA [b3572] and xanP [b3654] and gpt [b0238] and xapB [b2406] and xylA [b3565] and xylA [b3565] and xylB [b3564] and xylF [b3566] and xylG [b3567] and xylH [b3568] and xylE [b4031] | -
L-Threonine exchange | 5.04871e-29 2-Hydroxy-3-oxopropanoate [cytosol] + 1.69622 2-keto-4-methylthiobutyrate [cytosol] + 9.58412 C'-(3-Indolyl)-glycerol 3-phosphate [cytosol] + 2.70589e-16 3-Methyl-2-oxobutanoate [cytosol] + 2.70589e-16 L-Alanine [cytosol] + 0.195293 ATP C10H12N5O13P3 [cytosol] + 3.02923e-28 Alpha-D-Galactose 1-phosphate [cytosol] + 0.480303 D-Glucose [cytosol] + 1.69622 L-Glutamate [cytosol] + 275.661 GTP C10H12N5O14P3 [cytosol] + 0.191959 H2O [cytosol] + 7.32743 H+ [extracellular space] + 5.04871e-29 NADH [cytosol] + 0.16049 5-Phospho-alpha-D-ribose 1-diphosphate [cytosol] + 2.56837e-19 L-Serine [cytosol] + L-Threonine [extracellular space] + 0.0385971 Tetradecanoate (n-C14:0) [extracellular space] + 5.15654e-14 L-Tyrosine [cytosol] + 4.82395e-18 UDP-N-acetyl-D-glucosamine [cytosol] + 4.82395e-18 Undecaprenyl-diphospho-N-acetylmuramoyl-L-alanyl-D-glutamyl-meso-2,6-diaminopimeloyl-D-alanyl-D-alanine [cytosol] + 3.02923e-28 UDPglucose [cytosol] + 0.16049 Uracil [cytosol] + 269.369 Uridine [cytosol] + 6.29268 Uridine [extracellular space] + 0.188113 L-Valine [extracellular space] + 1.64545e-13 Xanthine [cytosol] + 2.78054e-15 Xanthosine [cytosol] + 95.5042 D-Xylose [cytosol] + 1 D-Xylose [extracellular space] → 0.195293 ADP C10H12N5O10P2 [cytosol] + 1.69622 2-Oxoglutarate [cytosol] + 0.480303 D-Fructose [cytosol] + 3.02923e-28 D-Glucose 1-phosphate [cytosol] + 9.58412 Glyceraldehyde 3-phosphate [cytosol] + 275.661 GDP C10H12N5O11P2 [cytosol] + 5.04871e-29 (R)-Glycerate [cytosol] + 283.184 H+ [cytosol] + 9.58412 Indole [cytosol] + 1.69622 L-Methionine [cytosol] + 5.04871e-29 NAD+ [cytosol] + 0.191959 Phosphate [cytosol] + 0.16049 Diphosphate [cytosol] + 2.70589e-16 Pyruvate [cytosol] + 2.56837e-19 L-Tryptophan [cytosol] + 0.0385971 Tetradecanoate (n-C14:0) [cytosol] + 5.15654e-14 L-Tyrosine [extracellular space] + 4.82395e-18 Undecaprenyl-diphospho-N-acetylmuramoyl-(N-acetylglucosamine)-L-ala-D-glu-meso-2,6-diaminopimeloyl-D-ala-D-ala [cytosol] + 4.82395e-18 UDP C9H11N2O12P2 [cytosol] + 3.02923e-28 UDPgalactose [cytosol] + 275.822 UMP C9H11N2O9P [cytosol] + 0.188113 L-Valine [cytosol] + 1.64537e-13 Xanthine [extracellular space] + 8.3375e-18 Xanthosine 5'-phosphate [cytosol] + 2.78054e-15 Xanthosine [extracellular space] + 0.00333421 D-Xylulose 5-phosphate [cytosol] + 96.5009 D-Xylulose [cytosol] | several | - | trpA [b1260] and trpB [b1261] and trpA [b1260] and trpB [b1261] and garR [b3125] and fadL [b2344] and tyrP [b1907] and murG [b0090] and galT [b0758] and upp [b2498] and udk [b2066] and nupG [b2964] and xapB [b2406] and livF [b3454] and livG [b3455] and livM [b3456] and livH [b3457] and livJ [b3460] and brnQ [b0401] and avtA [b3572] and xanP [b3654] and gpt [b0238] and xapB [b2406] and xylA [b3565] and xylA [b3565] and xylB [b3564] and xylF [b3566] and xylG [b3567] and xylH [b3568] and xylE [b4031] | -
L-Alanine exchange | 3.46614e-14 2-Hydroxy-3-oxopropanoate [cytosol] + 3.39736 2-keto-4-methylthiobutyrate [cytosol] + 13.1811 C'-(3-Indolyl)-glycerol 3-phosphate [cytosol] + 1.09598e-12 3-Methyl-2-oxobutanoate [cytosol] + 1.09598e-12 L-Alanine [cytosol] + L-Alanine [extracellular space] + 0.0478665 ATP C10H12N5O13P3 [cytosol] + 3.86193e-17 DUMP C9H11N2O8P [cytosol] + 3.02923e-28 Alpha-D-Galactose 1-phosphate [cytosol] + 2.98147 D-Glucose [cytosol] + 3.39736 L-Glutamate [cytosol] + 0.0390929 GTP C10H12N5O14P3 [cytosol] + 2.24303e-14 H2O [cytosol] + 15.5704 H+ [extracellular space] + 3.86193e-17 5,10-Methylenetetrahydrofolate [cytosol] + 3.46614e-14 NADH [cytosol] + 0.556428 5-Phospho-alpha-D-ribose 1-diphosphate [cytosol] + 3.02425e-18 L-Serine [cytosol] + 0.80496 Tetradecanoate (n-C14:0) [extracellular space] + 5.95084e-15 L-Tyrosine [cytosol] + 52.0755 UDP-N-acetyl-D-glucosamine [cytosol] + 52.0755 Undecaprenyl-diphospho-N-acetylmuramoyl-L-alanyl-D-glutamyl-meso-2,6-diaminopimeloyl-D-alanyl-D-alanine [cytosol] + 3.02923e-28 UDPglucose [cytosol] + 0.556428 Uracil [cytosol] + 3.98649e-14 Uracil [extracellular space] + 8.2439 Uridine [extracellular space] + 6.52158 Xanthine [extracellular space] + 2.30275e-15 Xanthosine [cytosol] + 6.32505e-05 D-Xylose [cytosol] + 2.25131e-14 D-Xylose [extracellular space] + 0.0478033 D-Xylulose [cytosol] → 0.0478665 ADP C10H12N5O10P2 [cytosol] + 3.39736 2-Oxoglutarate [cytosol] + 3.86193e-17 7,8-Dihydrofolate [cytosol] + 3.86193e-17 DTMP C10H13N2O8P [cytosol] + 2.98147 D-Fructose [cytosol] + 3.02923e-28 D-Glucose 1-phosphate [cytosol] + 13.1811 Glyceraldehyde 3-phosphate [cytosol] + 0.0390929 GDP C10H12N5O11P2 [cytosol] + 3.46614e-14 (R)-Glycerate [cytosol] + 67.7329 H+ [cytosol] + 13.1811 Indole [cytosol] + 3.39736 L-Methionine [cytosol] + 3.46614e-14 NAD+ [cytosol] + 2.24333e-14 Phosphate [cytosol] + 0.556428 Diphosphate [cytosol] + 1.09598e-12 Pyruvate [cytosol] + 3.02425e-18 L-Tryptophan [cytosol] + 0.80496 Tetradecanoate (n-C14:0) [cytosol] + 5.95084e-15 L-Tyrosine [extracellular space] + 52.0755 Undecaprenyl-diphospho-N-acetylmuramoyl-(N-acetylglucosamine)-L-ala-D-glu-meso-2,6-diaminopimeloyl-D-ala-D-ala [cytosol] + 52.0755 UDP C9H11N2O12P2 [cytosol] + 3.02923e-28 UDPgalactose [cytosol] + 0.595521 UMP C9H11N2O9P [cytosol] + 8.20481 Uridine [cytosol] + 1.09598e-12 L-Valine [cytosol] + 2.48409e-20 L-Valine [extracellular space] + 6.52158 Xanthine [cytosol] + 4.44089e-16 Xanthosine 5'-phosphate [cytosol] + 2.30275e-15 Xanthosine [extracellular space] + 0.0478665 D-Xylulose 5-phosphate [cytosol] | several | - | thyA [b2827] and trpA [b1260] and trpB [b1261] and trpA [b1260] and trpB [b1261] and garR [b3125] and fadL [b2344] and tyrP [b1907] and murG [b0090] and galT [b0758] and upp [b2498] and uraA [b2497] and udk [b2066] and nupG [b2964] and xapB [b2406] and livF [b3454] and livG [b3455] and livM [b3456] and livH [b3457] and livJ [b3460] and brnQ [b0401] and avtA [b3572] and xanP [b3654] and gpt [b0238] and xapB [b2406] and xylA [b3565] and xylA [b3565] and xylB [b3564] and xylF [b3566] and xylG [b3567] and xylH [b3568] and xylE [b4031] | -
GLYBabc | 2.57126 ATP C10H12N5O13P3 [cytosol] + 0.454025 GTP C10H12N5O14P3 [cytosol] + 2.57126 H2O [cytosol] + 1.28107 5-Phospho-alpha-D-ribose 1-diphosphate [cytosol] + 0.454025 Uridine [cytosol] + 1.57126 L-Valine [extracellular space] + 1.28107 Xanthine [cytosol] + 3.07881e-17 Xanthine [extracellular space] + 9.07189e-18 D-Xylose [extracellular space] → 2.57126 ADP C10H12N5O10P2 [cytosol] + 0.454025 GDP C10H12N5O11P2 [cytosol] + 2.02528 H+ [cytosol] + H+ [extracellular space] + 2.57126 Phosphate [cytosol] + 1.28107 Diphosphate [cytosol] + 0.454025 UMP C9H11N2O9P [cytosol] + 1.57126 L-Valine [cytosol] + 1.28107 Xanthosine 5'-phosphate [cytosol] + 9.07189e-18 D-Xylose [cytosol] | several | - | yehW [b2128] and yehX [b2129] and yehY [b2130] and osmF [b2131] and yeaV [b1801] and udk [b2066] and livF [b3454] and livG [b3455] and livM [b3456] and livH [b3457] and livJ [b3460] and xanP [b3654] and gpt [b0238] and xylE [b4031] | -
Adenosine exchange | 6.61761e-14 2-Hydroxy-3-oxopropanoate [cytosol] + 3.1328 2-keto-4-methylthiobutyrate [cytosol] + 48.6982 C'-(3-Indolyl)-glycerol 3-phosphate [cytosol] + 8.68837e-14 3-Methyl-2-oxobutanoate [cytosol] + Adenosine [extracellular space] + 8.68837e-14 L-Alanine [cytosol] + 0.145071 ATP C10H12N5O13P3 [cytosol] + 3.50749e-17 DUMP C9H11N2O8P [cytosol] + 8.60338e-14 Alpha-D-Galactose 1-phosphate [cytosol] + 1.68618 D-Glucose [cytosol] + 3.1328 L-Glutamate [cytosol] + 0.0390929 GTP C10H12N5O14P3 [cytosol] + 14.4324 H+ [extracellular space] + 3.50749e-17 5,10-Methylenetetrahydrofolate [cytosol] + 6.61761e-14 NADH [cytosol] + 2.29385 5-Phospho-alpha-D-ribose 1-diphosphate [cytosol] + 4.20697e-16 L-Serine [cytosol] + 0.72731 Tetradecanoate (n-C14:0) [extracellular space] + 6.5766e-14 L-Tyrosine [cytosol] + 3.22817e-19 UDP-N-acetyl-D-glucosamine [cytosol] + 3.22817e-19 Undecaprenyl-diphospho-N-acetylmuramoyl-L-alanyl-D-glutamyl-meso-2,6-diaminopimeloyl-D-alanyl-D-alanine [cytosol] + 8.60338e-14 UDPglucose [cytosol] + 0.717057 Uracil [cytosol] + 1.11538e-13 Uracil [extracellular space] + 4.29268 Uridine [extracellular space] + 9.41245 Xanthine [extracellular space] + 1.038e-14 Xanthosine [cytosol] + 6.74474e-05 D-Xylose [cytosol] + 2.60449e-16 D-Xylose [extracellular space] + 0.145003 D-Xylulose [cytosol] → 0.145071 ADP C10H12N5O10P2 [cytosol] + 3.1328 2-Oxoglutarate [cytosol] + 3.50749e-17 7,8-Dihydrofolate [cytosol] + 3.50749e-17 DTMP C10H13N2O8P [cytosol] + 1.68618 D-Fructose [cytosol] + 8.60338e-14 D-Glucose 1-phosphate [cytosol] + 48.6982 Glyceraldehyde 3-phosphate [cytosol] + 0.0390929 GDP C10H12N5O11P2 [cytosol] + 6.61761e-14 (R)-Glycerate [cytosol] + 1.6331e-16 H2O [cytosol] + 14.6166 H+ [cytosol] + 48.6982 Indole [cytosol] + 3.1328 L-Methionine [cytosol] + 6.61761e-14 NAD+ [cytosol] + 2.57387e-16 Phosphate [cytosol] + 2.29385 Diphosphate [cytosol] + 8.68837e-14 Pyruvate [cytosol] + 4.20697e-16 L-Tryptophan [cytosol] + 0.72731 Tetradecanoate (n-C14:0) [cytosol] + 6.5766e-14 L-Tyrosine [extracellular space] + 3.22817e-19 Undecaprenyl-diphospho-N-acetylmuramoyl-(N-acetylglucosamine)-L-ala-D-glu-meso-2,6-diaminopimeloyl-D-ala-D-ala [cytosol] + 3.22817e-19 UDP C9H11N2O12P2 [cytosol] + 8.60338e-14 UDPgalactose [cytosol] + 0.75615 UMP C9H11N2O9P [cytosol] + 4.25359 Uridine [cytosol] + 8.68827e-14 L-Valine [cytosol] + 9.78093e-19 L-Valine [extracellular space] + 7.83565 Xanthine [cytosol] + 1.57679 Xanthosine 5'-phosphate [cytosol] + 1.038e-14 Xanthosine [extracellular space] + 0.145071 D-Xylulose 5-phosphate [cytosol] | several | - | thyA [b2827] and trpA [b1260] and trpB [b1261] and trpA [b1260] and trpB [b1261] and garR [b3125] and fadL [b2344] and tyrP [b1907] and murG [b0090] and galT [b0758] and upp [b2498] and uraA [b2497] and udk [b2066] and nupG [b2964] and xapB [b2406] and livF [b3454] and livG [b3455] and livM [b3456] and livH [b3457] and livJ [b3460] and brnQ [b0401] and avtA [b3572] and xanP [b3654] and gpt [b0238] and xapB [b2406] and xylA [b3565] and xylA [b3565] and xylB [b3564] and xylF [b3566] and xylG [b3567] and xylH [b3568] and xylE [b4031] | -
L-Proline exchange | 4.23583e-14 2-Hydroxy-3-oxopropanoate [cytosol] + 0.911219 2-keto-4-methylthiobutyrate [cytosol] + 173.324 C'-(3-Indolyl)-glycerol 3-phosphate [cytosol] + 8.90738e-14 3-Methyl-2-oxobutanoate [cytosol] + 8.90738e-14 L-Alanine [cytosol] + 0.33095 ATP C10H12N5O13P3 [cytosol] + 4.03897e-28 Alpha-D-Galactose 1-phosphate [cytosol] + 1.37814 D-Glucose [cytosol] + 0.911219 L-Glutamate [cytosol] + 0.0651547 GTP C10H12N5O14P3 [cytosol] + 0.328865 H2O [cytosol] + 30.3523 H+ [extracellular space] + 4.23583e-14 NADH [cytosol] + L-Proline [extracellular space] + 9.35336 5-Phospho-alpha-D-ribose 1-diphosphate [cytosol] + 4.34952e-17 L-Serine [cytosol] + 1.29241e-12 Tetradecanoate (n-C14:0) [extracellular space] + 4.94223e-14 L-Tyrosine [cytosol] + 1.17585e-17 UDP-N-acetyl-D-glucosamine [cytosol] + 1.17585e-17 Undecaprenyl-diphospho-N-acetylmuramoyl-L-alanyl-D-glutamyl-meso-2,6-diaminopimeloyl-D-alanyl-D-alanine [cytosol] + 4.03897e-28 UDPglucose [cytosol] + 0.244331 Uracil [cytosol] + 6.29268 Uridine [extracellular space] + 0.328865 L-Valine [extracellular space] + 24.0597 Xanthine [extracellular space] + 1.2649e-15 Xanthosine [cytosol] + 13.7065 D-Xylose [cytosol] + 1.92654e-15 D-Xylose [extracellular space] → 0.33095 ADP C10H12N5O10P2 [cytosol] + 0.911219 2-Oxoglutarate [cytosol] + 1.37814 D-Fructose [cytosol] + 4.03897e-28 D-Glucose 1-phosphate [cytosol] + 173.324 Glyceraldehyde 3-phosphate [cytosol] + 0.0651547 GDP C10H12N5O11P2 [cytosol] + 4.23583e-14 (R)-Glycerate [cytosol] + 30.7485 H+ [cytosol] + 173.324 Indole [cytosol] + 0.911219 L-Methionine [cytosol] + 4.23583e-14 NAD+ [cytosol] + 0.328865 Phosphate [cytosol] + 9.35336 Diphosphate [cytosol] + 8.90738e-14 Pyruvate [cytosol] + 4.34952e-17 L-Tryptophan [cytosol] + 1.29241e-12 Tetradecanoate (n-C14:0) [cytosol] + 4.94223e-14 L-Tyrosine [extracellular space] + 1.17585e-17 Undecaprenyl-diphospho-N-acetylmuramoyl-(N-acetylglucosamine)-L-ala-D-glu-meso-2,6-diaminopimeloyl-D-ala-D-ala [cytosol] + 1.17585e-17 UDP C9H11N2O12P2 [cytosol] + 4.03897e-28 UDPgalactose [cytosol] + 0.309485 UMP C9H11N2O9P [cytosol] + 6.22753 Uridine [cytosol] + 0.328865 L-Valine [cytosol] + 14.9506 Xanthine [cytosol] + 9.10903 Xanthosine 5'-phosphate [cytosol] + 1.2649e-15 Xanthosine [extracellular space] + 0.00208557 D-Xylulose 5-phosphate [cytosol] + 13.7044 D-Xylulose [cytosol] | several | - | trpA [b1260] and trpB [b1261] and trpA [b1260] and trpB [b1261] and garR [b3125] and fadL [b2344] and tyrP [b1907] and murG [b0090] and galT [b0758] and upp [b2498] and udk [b2066] and nupG [b2964] and xapB [b2406] and livF [b3454] and livG [b3455] and livM [b3456] and livH [b3457] and livJ [b3460] and brnQ [b0401] and avtA [b3572] and xanP [b3654] and gpt [b0238] and xapB [b2406] and xylA [b3565] and xylA [b3565] and xylB [b3564] and xylF [b3566] and xylG [b3567] and xylH [b3568] and xylE [b4031] | -
L-Serine exchange | 3.2305e-14 2-Hydroxy-3-oxopropanoate [cytosol] + 1.24298 2-keto-4-methylthiobutyrate [cytosol] + 1.02881e-13 C'-(3-Indolyl)-glycerol 3-phosphate [cytosol] + 1.25187e-13 3-Methyl-2-oxobutanoate [cytosol] + 1.25187e-13 L-Alanine [cytosol] + 0.330931 ATP C10H12N5O13P3 [cytosol] + 1.84449e-12 Alpha-D-Galactose 1-phosphate [cytosol] + 1.68618 D-Glucose [cytosol] + 1.24298 L-Glutamate [cytosol] + 0.0223319 GTP C10H12N5O14P3 [cytosol] + 0.328865 H2O [cytosol] + 21.2962 H+ [extracellular space] + 3.2305e-14 NADH [cytosol] + 23.1344 5-Phospho-alpha-D-ribose 1-diphosphate [cytosol] + 2.67958e-18 L-Serine [cytosol] + L-Serine [extracellular space] + 0.842763 Tetradecanoate (n-C14:0) [extracellular space] + 8.49502e-15 L-Tyrosine [cytosol] + 1.12479e-17 UDP-N-acetyl-D-glucosamine [cytosol] + 1.12479e-17 Undecaprenyl-diphospho-N-acetylmuramoyl-L-alanyl-D-glutamyl-meso-2,6-diaminopimeloyl-D-alanyl-D-alanine [cytosol] + 1.84449e-12 UDPglucose [cytosol] + 3.816 Uracil [cytosol] + 14.7805 Uridine [extracellular space] + 0.328865 L-Valine [extracellular space] + 13.6455 Xanthine [cytosol] + 5.67297 Xanthine [extracellular space] + 2.78054e-15 Xanthosine [cytosol] + 21.7815 D-Xylose [cytosol] + 3.3158e-13 D-Xylose [extracellular space] → 0.330931 ADP C10H12N5O10P2 [cytosol] + 1.24298 2-Oxoglutarate [cytosol] + 1.68618 D-Fructose [cytosol] + 1.84449e-12 D-Glucose 1-phosphate [cytosol] + 1.02881e-13 Glyceraldehyde 3-phosphate [cytosol] + 0.0223319 GDP C10H12N5O11P2 [cytosol] + 3.2305e-14 (R)-Glycerate [cytosol] + 21.6495 H+ [cytosol] + 1.02879e-13 Indole [cytosol] + 1.24298 L-Methionine [cytosol] + 3.2305e-14 NAD+ [cytosol] + 0.328865 Phosphate [cytosol] + 23.1344 Diphosphate [cytosol] + 1.25187e-13 Pyruvate [cytosol] + 2.67958e-18 L-Tryptophan [cytosol] + 0.842763 Tetradecanoate (n-C14:0) [cytosol] + 8.49502e-15 L-Tyrosine [extracellular space] + 1.12479e-17 Undecaprenyl-diphospho-N-acetylmuramoyl-(N-acetylglucosamine)-L-ala-D-glu-meso-2,6-diaminopimeloyl-D-ala-D-ala [cytosol] + 1.12479e-17 UDP C9H11N2O12P2 [cytosol] + 1.84449e-12 UDPgalactose [cytosol] + 3.83833 UMP C9H11N2O9P [cytosol] + 14.7582 Uridine [cytosol] + 0.328865 L-Valine [cytosol] + 19.3184 Xanthosine 5'-phosphate [cytosol] + 2.78054e-15 Xanthosine [extracellular space] + 0.00206598 D-Xylulose 5-phosphate [cytosol] + 21.7794 D-Xylulose [cytosol] | several | - | trpA [b1260] and trpB [b1261] and trpA [b1260] and trpB [b1261] and garR [b3125] and fadL [b2344] and tyrP [b1907] and murG [b0090] and galT [b0758] and upp [b2498] and udk [b2066] and nupG [b2964] and xapB [b2406] and livF [b3454] and livG [b3455] and livM [b3456] and livH [b3457] and livJ [b3460] and brnQ [b0401] and avtA [b3572] and xanP [b3654] and gpt [b0238] and xapB [b2406] and xylA [b3565] and xylA [b3565] and xylB [b3564] and xylF [b3566] and xylG [b3567] and xylH [b3568] and xylE [b4031] | -
Xanthosine exchange | 3.12717e-13 2-Hydroxy-3-oxopropanoate [cytosol] + 4.63205 2-keto-4-methylthiobutyrate [cytosol] + 9.23706e-13 C'-(3-Indolyl)-glycerol 3-phosphate [cytosol] + 2.27177e-17 3-Methyl-2-oxobutanoate [cytosol] + 2.27177e-17 L-Alanine [cytosol] + 0.335022 ATP C10H12N5O13P3 [cytosol] + 1.63914 D-Glucose [cytosol] + 4.63205 L-Glutamate [cytosol] + 211.407 GTP C10H12N5O14P3 [cytosol] + 0.312928 H2O [cytosol] + 19180.8 H+ [extracellular space] + 3.12717e-13 NADH [cytosol] + 6.2533e-15 5-Phospho-alpha-D-ribose 1-diphosphate [cytosol] + 7.06386e-16 L-Serine [cytosol] + 5.33501 Tetradecanoate (n-C14:0) [extracellular space] + 6.23627e-15 Uracil [cytosol] + 19175.5 Uridine [extracellular space] + 0.312928 L-Valine [extracellular space] + 1.90807e-13 Xanthine [extracellular space] + 2.19686e-15 Xanthosine [cytosol] + 1 Xanthosine [extracellular space] + 2.88493e-12 D-Xylose [cytosol] + 4.51408e-14 D-Xylose [extracellular space] + 0.022094 D-Xylulose [cytosol] → 0.335022 ADP C10H12N5O10P2 [cytosol] + 4.63205 2-Oxoglutarate [cytosol] + 1.63914 D-Fructose [cytosol] + 9.23706e-13 Glyceraldehyde 3-phosphate [cytosol] + 211.407 GDP C10H12N5O11P2 [cytosol] + 3.12717e-13 (R)-Glycerate [cytosol] + 19392.5 H+ [cytosol] + 9.22999e-13 Indole [cytosol] + 4.63205 L-Methionine [cytosol] + 3.12717e-13 NAD+ [cytosol] + 0.312928 Phosphate [cytosol] + 6.2533e-15 Diphosphate [cytosol] + 2.27177e-17 Pyruvate [cytosol] + 7.06386e-16 L-Tryptophan [cytosol] + 5.33501 Tetradecanoate (n-C14:0) [cytosol] + 211.407 UMP C9H11N2O9P [cytosol] + 18964 Uridine [cytosol] + 0.312928 L-Valine [cytosol] + 1.9079e-13 Xanthine [cytosol] + 1.70341e-17 Xanthosine 5'-phosphate [cytosol] + 0.022094 D-Xylulose 5-phosphate [cytosol] | several | - | trpA [b1260] and trpB [b1261] and trpA [b1260] and trpB [b1261] and garR [b3125] and fadL [b2344] and upp [b2498] and udk [b2066] and nupG [b2964] and xapB [b2406] and livF [b3454] and livG [b3455] and livM [b3456] and livH [b3457] and livJ [b3460] and brnQ [b0401] and avtA [b3572] and xanP [b3654] and gpt [b0238] and xapB [b2406] and xylA [b3565] and xylA [b3565] and xylB [b3564] and xylF [b3566] and xylG [b3567] and xylH [b3568] and xylE [b4031] | -
Putrescine exchange | 9.52242e-13 2-Hydroxy-3-oxopropanoate [cytosol] + 2031.43 2-keto-4-methylthiobutyrate [cytosol] + 122.641 C'-(3-Indolyl)-glycerol 3-phosphate [cytosol] + 1 3-Methyl-2-oxobutanoate [cytosol] + 1 L-Alanine [cytosol] + 0.330133 ATP C10H12N5O13P3 [cytosol] + 2.16464e-12 Alpha-D-Galactose 1-phosphate [cytosol] + 2.67874 D-Glucose [cytosol] + 2031.43 L-Glutamate [cytosol] + 0.0138068 GTP C10H12N5O14P3 [cytosol] + 0.328865 H2O [cytosol] + 15.6293 H+ [extracellular space] + 9.52242e-13 NADH [cytosol] + 13.6493 5-Phospho-alpha-D-ribose 1-diphosphate [cytosol] + Putrescine [extracellular space] + 1.51444e-16 L-Serine [cytosol] + 0.721545 Tetradecanoate (n-C14:0) [extracellular space] + 7.06646e-14 L-Tyrosine [cytosol] + 1.54091e-18 UDP-N-acetyl-D-glucosamine [cytosol] + 1.54091e-18 Undecaprenyl-diphospho-N-acetylmuramoyl-L-alanyl-D-glutamyl-meso-2,6-diaminopimeloyl-D-alanyl-D-alanine [cytosol] + 2.16464e-12 UDPglucose [cytosol] + 8.36135e-16 Uracil [cytosol] + 13.561 Uridine [extracellular space] + 0.328865 L-Valine [extracellular space] + 12.3025 Xanthine [cytosol] + 1.3468 Xanthine [extracellular space] + 7.68529e-15 Xanthosine [cytosol] + 10.9145 D-Xylose [cytosol] + 2.15304e-15 D-Xylose [extracellular space] → 0.330133 ADP C10H12N5O10P2 [cytosol] + 2031.43 2-Oxoglutarate [cytosol] + 2.67874 D-Fructose [cytosol] + 2.16464e-12 D-Glucose 1-phosphate [cytosol] + 122.641 Glyceraldehyde 3-phosphate [cytosol] + 0.0138068 GDP C10H12N5O11P2 [cytosol] + 9.52242e-13 (R)-Glycerate [cytosol] + 15.9733 H+ [cytosol] + 122.641 Indole [cytosol] + 2031.43 L-Methionine [cytosol] + 9.52242e-13 NAD+ [cytosol] + 0.328865 Phosphate [cytosol] + 13.6493 Diphosphate [cytosol] + 1 Pyruvate [cytosol] + 1.51444e-16 L-Tryptophan [cytosol] + 0.721545 Tetradecanoate (n-C14:0) [cytosol] + 7.06646e-14 L-Tyrosine [extracellular space] + 1.54091e-18 Undecaprenyl-diphospho-N-acetylmuramoyl-(N-acetylglucosamine)-L-ala-D-glu-meso-2,6-diaminopimeloyl-D-ala-D-ala [cytosol] + 1.54091e-18 UDP C9H11N2O12P2 [cytosol] + 2.16464e-12 UDPgalactose [cytosol] + 0.0138068 UMP C9H11N2O9P [cytosol] + 13.5472 Uridine [cytosol] + 1.32886 L-Valine [cytosol] + 13.6493 Xanthosine 5'-phosphate [cytosol] + 7.68529e-15 Xanthosine [extracellular space] + 0.00126823 D-Xylulose 5-phosphate [cytosol] + 10.9133 D-Xylulose [cytosol] | several | - | trpA [b1260] and trpB [b1261] and trpA [b1260] and trpB [b1261] and garR [b3125] and fadL [b2344] and tyrP [b1907] and murG [b0090] and galT [b0758] and upp [b2498] and udk [b2066] and nupG [b2964] and xapB [b2406] and livF [b3454] and livG [b3455] and livM [b3456] and livH [b3457] and livJ [b3460] and brnQ [b0401] and avtA [b3572] and xanP [b3654] and gpt [b0238] and xapB [b2406] and xylA [b3565] and xylA [b3565] and xylB [b3564] and xylF [b3566] and xylG [b3567] and xylH [b3568] and xylE [b4031] | -
Cytidine exchange | 6.52843e-14 2-Hydroxy-3-oxopropanoate [cytosol] + 1.55431e-15 2-keto-4-methylthiobutyrate [cytosol] + 114.878 C'-(3-Indolyl)-glycerol 3-phosphate [cytosol] + 9.42105e-14 3-Methyl-2-oxobutanoate [cytosol] + 9.42105e-14 L-Alanine [cytosol] + 0.00986269 ATP C10H12N5O13P3 [cytosol] + Cytidine [extracellular space] + 3.00315e-16 DUMP C9H11N2O8P [cytosol] + 2.50755e-14 Alpha-D-Galactose 1-phosphate [cytosol] + 0.538752 D-Glucose [cytosol] + 1.55431e-15 L-Glutamate [cytosol] + 0.0405814 GTP C10H12N5O14P3 [cytosol] + 4.3263 H+ [extracellular space] + 3.00315e-16 5,10-Methylenetetrahydrofolate [cytosol] + 6.52843e-14 NADH [cytosol] + 0.956232 5-Phospho-alpha-D-ribose 1-diphosphate [cytosol] + 47.5472 L-Serine [cytosol] + 0.545482 Tetradecanoate (n-C14:0) [extracellular space] + 7.52684e-15 L-Tyrosine [cytosol] + 2.91768e-19 UDP-N-acetyl-D-glucosamine [cytosol] + 2.91768e-19 Undecaprenyl-diphospho-N-acetylmuramoyl-L-alanyl-D-glutamyl-meso-2,6-diaminopimeloyl-D-alanyl-D-alanine [cytosol] + 2.50755e-14 UDPglucose [cytosol] + 6.27388e-11 Uracil [extracellular space] + 1.09756 Uridine [extracellular space] + 2.68326 Xanthine [extracellular space] + 2.87522e-15 Xanthosine [cytosol] + 0.000184675 D-Xylose [cytosol] + 1.02404e-14 D-Xylose [extracellular space] + 0.00967801 D-Xylulose [cytosol] → 0.00986269 ADP C10H12N5O10P2 [cytosol] + 1.55431e-15 2-Oxoglutarate [cytosol] + 3.00315e-16 7,8-Dihydrofolate [cytosol] + 3.00315e-16 DTMP C10H13N2O8P [cytosol] + 0.538752 D-Fructose [cytosol] + 2.50755e-14 D-Glucose 1-phosphate [cytosol] + 114.878 Glyceraldehyde 3-phosphate [cytosol] + 0.0405814 GDP C10H12N5O11P2 [cytosol] + 6.52843e-14 (R)-Glycerate [cytosol] + 47.5472 H2O [cytosol] + 4.37675 H+ [cytosol] + 67.3309 Indole [cytosol] + 1.55431e-15 L-Methionine [cytosol] + 6.52843e-14 NAD+ [cytosol] + 1.02394e-14 Phosphate [cytosol] + 0.956232 Diphosphate [cytosol] + 9.42105e-14 Pyruvate [cytosol] + 47.5472 L-Tryptophan [cytosol] + 0.545482 Tetradecanoate (n-C14:0) [cytosol] + 7.52684e-15 L-Tyrosine [extracellular space] + 2.91768e-19 Undecaprenyl-diphospho-N-acetylmuramoyl-(N-acetylglucosamine)-L-ala-D-glu-meso-2,6-diaminopimeloyl-D-ala-D-ala [cytosol] + 2.91768e-19 UDP C9H11N2O12P2 [cytosol] + 2.50755e-14 UDPgalactose [cytosol] + 0.0405814 UMP C9H11N2O9P [cytosol] + 6.27338e-11 Uracil [cytosol] + 1.05698 Uridine [cytosol] + 9.42057e-14 L-Valine [cytosol] + 4.78156e-18 L-Valine [extracellular space] + 1.72703 Xanthine [cytosol] + 0.956232 Xanthosine 5'-phosphate [cytosol] + 2.87522e-15 Xanthosine [extracellular space] + 0.00986269 D-Xylulose 5-phosphate [cytosol] | several | - | thyA [b2827] and trpA [b1260] and trpB [b1261] and trpA [b1260] and trpB [b1261] and garR [b3125] and fadL [b2344] and tyrP [b1907] and murG [b0090] and galT [b0758] and upp [b2498] and uraA [b2497] and udk [b2066] and nupG [b2964] and xapB [b2406] and livF [b3454] and livG [b3455] and livM [b3456] and livH [b3457] and livJ [b3460] and brnQ [b0401] and avtA [b3572] and xanP [b3654] and gpt [b0238] and xapB [b2406] and xylA [b3565] and xylA [b3565] and xylB [b3564] and xylF [b3566] and xylG [b3567] and xylH [b3568] and xylE [b4031] | -